Selenocompound metabolism in Listeria monocytogenes serotype 7 str. SLCC2482
Subsystem of Path2Models BMID000000142236, a genome-scale metabolic model of Listeria monocytogenes serotype 7 str. SLCC2482. It holds 7 reactions and 8 genes.
The model assigns no subsystems; reactions are grouped by the KEGG pathway of their KEGG reaction, so a group may be only a fragment of its pathway. Arrows are two-way because the pipeline did not curate directions.

1. Hydrogen selenide:NADP+ oxidoreductase (MNXR15372_i), EC 1.8.1.2, 1.8.1.9
   2 H(+) + 3 H2O + 3 NADP(+) + hydrogen selenide ⇌ 5 H(+) + selenous acid + 3 NADPH  (intracellular)
   Genes: LMOSLCC2482_2024 or LMOSLCC2482_2394 or LMOSLCC2482_2481

2. Selenomethionine:tRNAMet ligase (AMP-forming) (MNXR59708_i), EC 6.1.1.10
   diphosphate(3-) + AMP + Sem-tRNA(Met) ⇌ L-selenomethionine + ATP + tRNA(Met)  (intracellular)
   Genes: LMOSLCC2482_0177

3. 5-methyltetrahydropteroyltri-L-glutamate:L-selenohomocysteine Se-methyltransferase (MNXR61122_i), EC 2.1.1.13, 2.1.1.14
   5 H(+) + L-selenomethionine + tetrahydropteroyltri-L-glutamate(4-) ⇌ 5 H(+) + selenohomocysteine + 5-methyltetrahydropteroyltri-L-glutamate(4-)  (intracellular)
   Genes: LMOSLCC2482_1745

4. Selenocystathionine L-homocysteine-lyase (deaminating) (MNXR15847_i), EC 4.4.1.8
   2 H(+) + NH4(+) + pyruvate + selenohomocysteine ⇌ 2 H(+) + L-selenocystathionine + H2O  (intracellular)
   Genes: LMOSLCC2482_1743 or LMOSLCC2482_2373

5. L-selenocysteine selenide-lyase (L-alanine-forming) (MNXR57189_i), EC 4.4.1.16
   H(+) + L-alanine zwitterion + an oxidized electron acceptor + hydrogen selenide ⇌ AH2 + L-selenocysteine zwitterion  (intracellular)
   Genes: LMOSLCC2482_2414

6. Se-methyl-L-selenocysteine methaneselenol-lyase (deaminating; pyruvate-forming) (MNXR61123_i), EC 4.4.1.16
   H2O + Se-methyl-L-selenocysteine zwitterion ⇌ NH4(+) + pyruvate + methylselenol  (intracellular)
   Genes: LMOSLCC2482_2414

7. methaneselenol:NADP+ oxidoreductase (MNXR61128_i), EC 1.8.1.9
   2 H2O + 2 NADP(+) + methylselenol ⇌ 2 H(+) + Methylselenic acid + 2 NADPH  (intracellular)
   Genes: LMOSLCC2482_2024 or LMOSLCC2482_2394 or LMOSLCC2482_2481

Genes: LMOSLCC2482_2024, LMOSLCC2482_2394, LMOSLCC2482_2481, LMOSLCC2482_0177, LMOSLCC2482_2414, LMOSLCC2482_1743, LMOSLCC2482_2373, LMOSLCC2482_1745